Peptide metabolism in Streptococcus pneumoniae 23F
Subsystem of AGORA2 Streptococcus pneumoniae 23F, a genome-scale metabolic model of Streptococcus pneumoniae 23F, version 2.01. It holds 18 reactions and 2 genes.

reaction | equation | compartment | EC | gene rule | PMID
Hydrolysis of L-alanyl-L-aspartate | L-alanyl-L-aspartate + H2O ⇌ L-alanine + L-aspartate | cytosol | 3.4.11.23 | Streptococcus_pneumoniae_23F__.RAST.CDS.1910 or Streptococcus_pneumoniae_23F__.RAST.CDS.179 | -
Hydrolysis of L-alanyl-L-glutamine | L-alanyl-L-glutamine + H2O ⇌ L-alanine + L-glutamine | cytosol | 3.4.11.23 | Streptococcus_pneumoniae_23F__.RAST.CDS.1910 or Streptococcus_pneumoniae_23F__.RAST.CDS.179 | -
Hydrolysis of L-alanyl-L-glutamate | L-alanyl-L-glutamate + H2O ⇌ L-alanine + L-glutamate | cytosol | 3.4.11.23 | Streptococcus_pneumoniae_23F__.RAST.CDS.1910 or Streptococcus_pneumoniae_23F__.RAST.CDS.179 | -
Hydrolysis of L-alanylglycine | L-alanylglycine + H2O ⇌ L-alanine + Glycine | cytosol | 3.4.11.23 | Streptococcus_pneumoniae_23F__.RAST.CDS.1910 or Streptococcus_pneumoniae_23F__.RAST.CDS.179 | -
Hydrolysis of L-alanyl-L-histidine | L-alanyl-L-histidine + H2O ⇌ L-alanine + L-histidine | cytosol | 3.4.11.23 | Streptococcus_pneumoniae_23F__.RAST.CDS.1910 or Streptococcus_pneumoniae_23F__.RAST.CDS.179 | -
Hydrolysis of L-alanyl-L-leucine | L-alanyl-L-leucine + H2O ⇌ L-alanine + L-leucine | cytosol | 3.4.11.23 | Streptococcus_pneumoniae_23F__.RAST.CDS.1910 or Streptococcus_pneumoniae_23F__.RAST.CDS.179 | -
Hydrolysis of L-alanyl-L-threonine | L-alanyl-L-threonine + H2O ⇌ L-alanine + L-threonine | cytosol | 3.4.11.23 | Streptococcus_pneumoniae_23F__.RAST.CDS.1910 or Streptococcus_pneumoniae_23F__.RAST.CDS.179 | -
Hydrolysis of L-methionyl-L-alanine | H2O + L-methionyl-L-alanine ⇌ L-alanine + L-methionine | cytosol | 3.4.11.23 | Streptococcus_pneumoniae_23F__.RAST.CDS.1910 or Streptococcus_pneumoniae_23F__.RAST.CDS.179 | -
Hydrolysis of Glycyl-L-methionine | Glycyl-L-methionine + H2O ⇌ Glycine + L-methionine | cytosol | 3.4.11.23 | Streptococcus_pneumoniae_23F__.RAST.CDS.1910 or Streptococcus_pneumoniae_23F__.RAST.CDS.179 | -
Hydrolysis of Glycyl-L-asparagine | Glycyl-L-asparagine + H2O ⇌ L-asparagine + Glycine | cytosol | 3.4.11.23 | Streptococcus_pneumoniae_23F__.RAST.CDS.1910 or Streptococcus_pneumoniae_23F__.RAST.CDS.179 | -
Hydrolysis of Glycyl-L-aspartate | Glycyl-L-aspartate + H2O ⇌ L-aspartate + Glycine | cytosol | 3.4.11.23 | Streptococcus_pneumoniae_23F__.RAST.CDS.1910 or Streptococcus_pneumoniae_23F__.RAST.CDS.179 | -
Hydrolysis of Glycyl-L-glutamine | Glycyl-L-glutamine + H2O ⇌ L-glutamine + Glycine | cytosol | 3.4.11.23 | Streptococcus_pneumoniae_23F__.RAST.CDS.1910 or Streptococcus_pneumoniae_23F__.RAST.CDS.179 | -
Hydrolysis of Glycyl-L-glutamate | Glycyl-L-glutamate + H2O ⇌ L-glutamate + Glycine | cytosol | 3.4.11.23 | Streptococcus_pneumoniae_23F__.RAST.CDS.1910 or Streptococcus_pneumoniae_23F__.RAST.CDS.179 | -
Hydrolysis of Glycylleucine | Glycylleucine + H2O ⇌ Glycine + L-leucine | cytosol | 3.4.11.2 | Streptococcus_pneumoniae_23F__.RAST.CDS.1910 or Streptococcus_pneumoniae_23F__.RAST.CDS.179 | -
Hydrolysis of Glycylphenylalanine | Glycylphenylalanine + H2O ⇌ Glycine + L-phenylalanine | cytosol | 3.4.11.2 | Streptococcus_pneumoniae_23F__.RAST.CDS.1910 or Streptococcus_pneumoniae_23F__.RAST.CDS.179 | -
Hydrolysis of Prolylglycine | Glycylproline + H2O ⇌ Glycine + L-proline | cytosol | 3.4.13.18 | Streptococcus_pneumoniae_23F__.RAST.CDS.1910 or Streptococcus_pneumoniae_23F__.RAST.CDS.179 | -
Hydrolysis of Glycyl-L-tyrosine | Glycyl-L-tyrosine + H2O ⇌ Glycine + L-tyrosine | cytosol | 3.4.11.23 | Streptococcus_pneumoniae_23F__.RAST.CDS.1910 or Streptococcus_pneumoniae_23F__.RAST.CDS.179 | -
Gly-Cys aminopeptidase | Gly-Cys + H2O → L-cysteine + Glycine | cytosol | - | Streptococcus_pneumoniae_23F__.RAST.CDS.1910 or Streptococcus_pneumoniae_23F__.RAST.CDS.179 | -